Aminosugar metabolism in Pseudomonas aeruginosa UCBPP PA14
Subsystem of AGORA2 Pseudomonas aeruginosa UCBPP PA14, a genome-scale metabolic model of Pseudomonas aeruginosa UCBPP PA14, version 2.01. It holds 15 reactions and 19 genes.
Reactions are grouped by the subsystem they have in other AGORA2 strains.

reaction | equation | compartment | EC | gene rule | PMID
N-Acyl-D-glucosamine 6-phosphate 2-epimerase | N-Acyl-D-mannosamine 6-phosphate <=> N-Acyl-D-glucosamine 6-phosphate | cytoplasm | - | PA14_RS19930 | -
Hexosaminidase | N,N-diacetylchitobiose + H2O <=> 2 N-acetyl-D-glucosamine | cytoplasm | 3.2.1.52 | WP_003118092.1 | -
N-acetylmannosamine 6-phosphate epimerase | N-acetyl-D-mannosamine 6-phosphate(2-) <=> N-acetyl-D-glucosamine 6-phosphate(2-) | cytoplasm | 5.1.3.9 | PA14_RS19930 | -
N-Acetylglucosamine-6-Phosphate Deacetylase | N-acetyl-D-glucosamine 6-phosphate(2-) + H2O => Acetate + D-Glucosamine 6-phosphate | cytoplasm | 3.5.1.25 | PA14_RS06330 or WP_003137924.1 | -
Glucosamine-6-Phosphate Deaminase | D-Glucosamine 6-phosphate + H2O => D-Fructose 6-phosphate + Ammonium | cytoplasm | 3.5.99.6 | PA14_RS06325 | -
Glutamine-Fructose-6-Phosphate Transaminase | D-Fructose 6-phosphate + L-glutamine => D-Glucosamine 6-phosphate + L-glutamate | cytoplasm | 2.6.1.16 | 208963.12.6001.peg | -
CDPglucose 4,6-hydro-lyase | CDPglucose => CDP-4-dehydro-6-deoxy-D-glucose + H2O | cytoplasm | 4.2.1.45 | PA14_RS27480 or WP_003095958.1 | -
UDPglucosamine 4-epimerase | UDP-glucosamine <=> UDP-galactosamine | cytoplasm | - | PA14_RS29920 or PA14_RS04550 | -
UDP-N-Acetylglucosamine Diphosphorylase | N-Acetyl-D-glucosamine 1-phosphate + H+ + UTP => Diphosphate + UDP-N-acetyl-alpha-D-glucosamine(2-) | cytoplasm | 2.7.7.23 | 208963.12.6004_5_4.peg | -
UDP-N-acetylglucosamine 2-epimerase | UDP-N-acetyl-alpha-D-glucosamine(2-) <=> UDP-N-acetyl-D-mannosamine | cytoplasm | 5.1.3.14 | WP_016254250.1 or PA14_RS09465 | -
UDP-N-acetyl-D-mannosamine oxidoreductase | H2O + 2 NAD+ + UDP-N-acetyl-D-mannosamine => 3 H+ + 2 NADH + UDP-N-acetyl-D-mannosaminouronate | cytoplasm | 1.1.1.336 | PA14_RS09470 or WP_003138473.1 | -
UDP-N-acetyl-D-glucosamine 2-epimerase (Hydrolysis) | H2O + UDP-N-acetyl-alpha-D-glucosamine(2-) <=> N-acetyl-D-mannosamine + H+ + UDP | cytoplasm | 3.2.1.183, 5.1.3.14, 5.1.3.7 | WP_016254250.1 or PA14_RS09465 | -
UDP-N-Acetylglucosamine 4-Epimerase | UDP-N-acetyl-alpha-D-glucosamine(2-) <=> UDP-N-acetyl-D-galactosamine(2-) | cytoplasm | 5.1.3.7 | PA14_RS29920 or PA14_RS04550 | -
UDP-N-acetylglucosamine acyltransferase | (R)-3-Hydroxytetradecanoyl-[acyl-carrier protein] + UDP-N-acetyl-alpha-D-glucosamine(2-) <=> acyl carrier protein + UDP-3-O-(3-hydroxytetradecanoyl)-N-acetylglucosamine | cytoplasm | 2.3.1.129 | PA14_RS06905 or WP_003092373.1 | -
UDP-N-acetylglucosamine 1-carboxyvinyltransferase (EC 2.5.1.7) | Phosphoenolpyruvate + UDP-N-acetyl-alpha-D-glucosamine(2-) <=> phosphate + UDP-N-acetyl-3-O-(1-carboxyvinyl)-D-glucosamine | cytoplasm | 2.5.1.7 | PA14_RS23565 or WP_003094332.1 | -